VALINE, LEUCINE, AND ISOLEUCINE METABOLISM in an organism or community that the file does not name
Subsystem of AUG15_reduced_model_CF_ZeLa_P2_Bio146 (LewisLabUCSD/iCHO3K), a genome-scale metabolic model of an organism or community that the file does not name. It holds 31 reactions and 39 genes.

reaction | equation | compartment | EC | gene rule | PMID
Dihydrolipoyllysine-residue (2-methylpropanoyl)transferase, Isovaleryl-CoA forming | coenzyme a + s-(2-methylpropanoyl)-dihydrolipoamide → dihydrolipoamide c8h17nos2 + isobutyryl-coa | mitochondrion | 2.3.1.168 | LOC100759869 | -
acyl-CoA dehydrogenase (isobutyryl-CoA), mitochondrial | flavin adenine dinucleotide oxidized + isobutyryl-coa → flavin adenine dinucleotide reduced + 2-methylprop-2-enoyl-coa | mitochondrion | 1.3.8, 1.3.99.3 | Acadsb | -
3-hydroxyacyl-CoA dehydratase (3-hydroxyisobutyryl-CoA) (mitochondria) | h2o + 2-methylprop-2-enoyl-coa ⇌ (s)-3-hydroxyisobutyryl-coa | mitochondrion | 4.2.1.17 | Echs1 or (Hadha and Hadhb) or Ehhadh | -
3-hydroxyisobutyryl-CoA hydrolase, mitochondrial | h2o + (s)-3-hydroxyisobutyryl-coa → coenzyme a + proton + 3-hydroxy-2-methylpropanoate | mitochondrion | 3.1.2.4 | Hibch | -
3-hydroxyisobutyrate dehydrogenase, mitochondrial | nicotinamide adenine dinucleotide + 3-hydroxy-2-methylpropanoate ⇌ proton + nicotinamide adenine dinucleotide - reduced + 2-methyl-3-oxopropanoate | mitochondrion | 1.1.1.31 | Hibadh | -
methylmalonate-semialdehyde dehydrogenase | coenzyme a + nicotinamide adenine dinucleotide + 2-methyl-3-oxopropanoate → nicotinamide adenine dinucleotide - reduced + co2 + propanoyl-coa | mitochondrion | 1.2.1.27 | Aldh6a1 | -
acetyl-CoA C-acetyltransferase, mitochondrial | coenzyme a + 2-methyl-3-acetoacetyl-coa ⇌ acetyl-coa + propanoyl-coa | mitochondrion | 2.3.1.16, 2.3.1.9 | Acat1 | -
Propionyl-CoA carboxylase, mitochondrial | atp c10h12n5o13p3 + bicarbonate + propanoyl-coa → proton + adp c10h12n5o10p2 + phosphate + (s)-methylmalonyl-coa(5-) | mitochondrion | 6.4.1.3 | Pccb and Pcca | -
Methylmalonyl-CoA decarboxylase, mitochondrial | proton + (s)-methylmalonyl-coa(5-) → co2 + propanoyl-coa | mitochondrion | 4.1.1.41, 4.1.1.9 | Mlycd | -
methylmalonyl-CoA epimerase/racemase | (r)-methylmalonyl-coa(5-) ⇌ (s)-methylmalonyl-coa(5-) | mitochondrion | 5.1.99.1 | Mcee | -
(S)-Methylmalonyl-CoA hydrolase | h2o + (s)-methylmalonyl-coa(5-) → coenzyme a + proton + methylmalonate | mitochondrion | 3.1.2.17 | Acsf3 or Acsf2 | -
(S)-Methylmalonate semialdehyde:NAD+ oxidoreductase, mitochondrial | h2o + nicotinamide adenine dinucleotide + 2-methyl-3-oxopropanoate ⇌ 2 proton + nicotinamide adenine dinucleotide - reduced + methylmalonate | mitochondrion | 1.2.1.3 | Aldh7a1 or Aldh2 or LOC100757658 or Aldh9a1 or Aldh1b1 | -
malonate-semialdehyde dehydrogenase (acetylating), mitochondrial | coenzyme a + nicotinamide adenine dinucleotide + 2-methyl-3-oxopropanoate → proton + nicotinamide adenine dinucleotide - reduced + (r)-methylmalonyl-coa(5-) | mitochondrion | 1.2.1.18 | Aldh6a1 | -
methylmalonyl-CoA mutase | (r)-methylmalonyl-coa(5-) ⇌ succinyl-coa | mitochondrion | 5.4.99.2 | Mmut | -
3-oxoacid CoA-transferase | succinyl-coa + acetoacetate ⇌ succinate + acetoacetyl-coa | mitochondrion | 2.8.3.5 | Oxct1 or LOC100771204 or LOC100772647 or LOC113833845 | -
(S)-3-Hydroxyisobutyryl Coenzyme A Hydro-Lyase Valine, Leucine And Isoleucine Degradation | h2o + 2-methylprop-2-enoyl-coa → 3-hydroxyisobutyryl coenzyme a | mitochondrion | - | Hadha and Ehhadh and Echs1 | -
2-Methylpropanoyl Coenzyme A:Oxygen 2, 3-Oxidoreductase Valine, Leucine And Isoleucine Degradation | ubiquinone-10 + isobutyryl-coa → ubiquinol-10 + 2-methylprop-2-enoyl-coa | mitochondrion | - | Acads | -
isoleucine transaminase | 2-oxoglutarate + l-isoleucine ⇌ l-glutamate(1-) + (s)-3-methyl-2-oxopentanoate | cytosol | 2.6.1.42 | Bcat1 | -
leucine transaminase | 2-oxoglutarate + l-leucine ⇌ l-glutamate(1-) + 4-methyl-2-oxopentanoate | cytosol | 2.6.1.42, 2.6.1.6, 2.6.1.67 | Bcat1 | -
valine transaminase | 2-oxoglutarate + l-valine ⇌ l-glutamate(1-) + 3-methyl-2-oxobutanoate | cytosol | 2.6.1.42, 2.6.1.6 | Bcat1 | -
2-oxoisovalerate dehydrogenase (acylating; 4-methyl-2-oxopentaoate), mitochondrial | coenzyme a + nicotinamide adenine dinucleotide + 4-methyl-2-oxopentanoate → nicotinamide adenine dinucleotide - reduced + co2 + isovaleryl-coa | mitochondrion | 1.2.1, 1.2.1.25 | (LOC100759869 and Bckdhb and Bckdha and Dld) or (Bckdha and Bckdhb and LOC100759869 and LOC100774281) | -
acyl-CoA dehydrogenase (isovaleryl-CoA), mitochondrial | flavin adenine dinucleotide oxidized + isovaleryl-coa → flavin adenine dinucleotide reduced + 3-methylbut-2-enoyl-coa | mitochondrion | 1.3.8.4, 1.3.8.7, 1.3.99.10 | Ivd | -
methylcrotonoyl-CoA carboxylase, mitochondrial | atp c10h12n5o13p3 + bicarbonate + 3-methylbut-2-enoyl-coa → proton + adp c10h12n5o10p2 + phosphate + 3-methylglutaconyl-coa | mitochondrion | 6.4.1.4 | Mccc1 and Mccc2 | -
methylglutaconyl-CoA hydratase (reversible), mitochondrial | h2o + 3-methylglutaconyl-coa ⇌ hydroxymethylglutaryl coa c27h39n7o20p3s | mitochondrion | 4.2.1.18 | Auh | -
3-Methylbutanoyl Coenzyme A: (Acceptor) 2, 3-Oxidoreductase Valine, Leucine And Isoleucine Degradation | ubiquinone-10 + isovaleryl-coa ⇌ ubiquinol-10 + 3-methylbut-2-enoyl-coa | mitochondrion | - | Acadm or Ivd | -
2-oxoisovalerate dehydrogenase (acylating; 3-methyl-2-oxobutanoate), mitochondrial | coenzyme a + nicotinamide adenine dinucleotide + 3-methyl-2-oxobutanoate → nicotinamide adenine dinucleotide - reduced + co2 + isobutyryl-coa | mitochondrion | 1.2.1.25 | (LOC100759869 and Bckdhb and Bckdha and Dld) or (Bckdha and Bckdhb and LOC100759869 and LOC100774281) | -
2-oxoisovalerate dehydrogenase (acylating; 3-methyl-2-oxopentanoate), mitochondrial | coenzyme a + nicotinamide adenine dinucleotide + (s)-3-methyl-2-oxopentanoate → nicotinamide adenine dinucleotide - reduced + co2 + 2-methylbutanoyl-coa | mitochondrion | 1.2.1, 1.2.1.25 | (LOC100759869 and Bckdhb and Bckdha and Dld) or (Bckdha and Bckdhb and LOC100759869 and LOC100774281) | -
acyl-CoA dehydrogenase (2-methylbutanoyl-CoA), mitochondrial | flavin adenine dinucleotide oxidized + 2-methylbutanoyl-coa → flavin adenine dinucleotide reduced + trans-2-methylbut-2-enoyl-coa | mitochondrion | 1.3.99.3 | Acadsb | -
2-Methylprop-2-enoyl-CoA (2-Methylbut-2-enoyl-CoA), mitochondrial | h2o + trans-2-methylbut-2-enoyl-coa ⇌ (s)-3-hydroxy-2-methylbutyryl-coa | mitochondrion | 4.2.1.17 | Echs1 or (Hadha and Hadhb) or Ehhadh | -
3-hydroxyacyl-CoA dehydrogenase (2-Methylacetoacetyl-CoA), mitochondrial | nicotinamide adenine dinucleotide + (s)-3-hydroxy-2-methylbutyryl-coa ⇌ proton + nicotinamide adenine dinucleotide - reduced + 2-methyl-3-acetoacetyl-coa | mitochondrion | 1.1.1.178, 1.1.1.35 | Hsd17b10 or Ehhadh or Hadh | -
(S)-2-Methylbutanoyl Coenzyme A:Acceptor 2, 3-Oxidoreductase Valine, Leucine And Isoleucine Degradation | ubiquinone-10 + 2-methylbutanoyl-coa ⇌ ubiquinol-10 + trans-2-methylbut-2-enoyl-coa | mitochondrion | - | (Acadm and Acadsb) or (Acadsb and Acads) | -